One subsystem of GCA_023347275.1 (dienerlab/2026_strain_course), a genome-scale metabolic model of an organism or community that the file does not name: 3 reactions and 1 gene.

reaction | equation | compartment | EC | gene rule | PMID
UDPglucose 4-epimerase | UDP-glucose <=> UDP-galactose | cytosol | 5.1.3.2 | CP094468_1_33 | -
UDP-N-acetyl-D-glucosamine 4-epimerase | UDP-N-acetylglucosamine <=> UDP-N-acetyl-D-galactosamine | cytosol | 5.1.3.7 | CP094468_1_33 | -
dTDPglucose 4-epimerase | dTDPglucose <=> dTDP-galactose | cytosol | 5.1.3.2 | CP094468_1_33 | -

Subsystem: UDP-alpha-D-galactose biosynthesis